P3_D2 (Mvgnu/glyclact): Glycine, serine and threonine metabolism
Organism: an organism or community that the file does not name
4 reactions and 7 genes.
The model file names no subsystems; reactions are grouped by the subsystem or pathway that their identifiers have in BiGG, VMH, KEGG or MetaCyc, so a group may be only a fragment of its pathway.

1. ALAS
   Glycine + H+ + Succinyl-CoA <-> 5-Amino-4-oxopentanoate + CO2 + CoA  (cytosol)

2. Betaine-aldehyde dehydrogenase, EC 1.2.1.8
   Betaine aldehyde + H2O + NAD+ -> Glycine betaine + 2 H+ + NADH  (cytosol)
   Genes: HCFLCFEL_01686 or HCFLCFEL_02223
   Rhea 15305, 15306; KEGG R02565; MetaNetX MNXR96237

3. Glycine-cleavage complex, EC 1.4.4.2
   Glycine + H+ + Lipoylprotein S2X -> S Aminomethyldihydrolipoylprotein CH6NS2X + CO2  (cytosol)
   Genes: HCFLCFEL_00187 or HCFLCFEL_03803 or HCFLCFEL_03805
   KEGG R03425; MetaNetX MNXR100067

4. 2-Oxobutanoate dehydrogenase, cytosolic
   2-Oxobutanoate + CoA + NAD+ -> CO2 + NADH + Propanoyl-CoA  (cytosol)
   Genes: HCFLCFEL_03565 or (HCFLCFEL_00374 and HCFLCFEL_03565)
   Rhea 33223, 33224; MetaNetX MNXR102133

Genes: HCFLCFEL_01686, HCFLCFEL_02223, HCFLCFEL_00187, HCFLCFEL_03803, HCFLCFEL_03805, HCFLCFEL_03565, HCFLCFEL_00374